AGORA2 Turicibacter sp H121: Glyoxylate and dicarboxylate metabolism
Organism: Turicibacter sp H121
4 reactions and 4 genes.

1. Glyoxylate Oxidase (GLXO1)
   glyoxylate + Water + Nicotinamide adenine dinucleotide => 2 proton + Nicotinamide adenine dinucleotide - reduced + oxalate(2-)  (cytosol)
   Genes: AT726_RS01070

2. L(+)-tartrate dehydratase (TARTD), EC 4.2.1.32
   L-tartrate => Water + Oxaloacetate  (cytosol)
   Genes: AT726_RS04980 or AT726_RS04975

3. tartronate semialdehyde reductase irreversible (TRSAR)
   2-Hydroxy-3-oxopropanoate + proton + Nicotinamide adenine dinucleotide - reduced => D-glycerate + Nicotinamide adenine dinucleotide  (cytosol)
   Genes: AT726_RS02700

4. tartronate semialdehyde reductase, NADP (TRSARry), EC 1.1.1.60
   2-Hydroxy-3-oxopropanoate + proton + Nicotinamide adenine dinucleotide phosphate - reduced <=> D-glycerate + Nicotinamide adenine dinucleotide phosphate  (cytosol)
   Genes: AT726_RS02700